# Cardiolipin Biosynthesis CL(14:0/16:1(9Z)/18:1(9Z)/18:3(9Z,12Z,15Z)) (SMP0096640, PW097663)

Organism: Drosophila melanogaster
Category: Metabolic

## Summary
Cardiolipin (CL) is an important component of the inner mitochondrial membrane where it constitutes about 20% of the total lipid composition. It is essential for the optimal function of numerous enzymes that are involved in mitochondrial energy metabolism (Wikipedia). Cardiolipin biosynthesis occurs mainly in the mitochondria, but there also exists an alternative synthesis route for CDP-diacylglycerol that takes place in the endoplasmic reticulum. This second route may supplement this pathway. All membrane-localized enzymes are coloured dark green in the image. First, dihydroxyacetone phosphate (or glycerone phosphate) from glycolysis is used by the cytosolic enzyme glycerol-3-phosphate dehydrogenase [NAD(+)] to synthesize sn-glycerol 3-phosphate. Second, the mitochondrial outer membrane enzyme glycerol-3-phosphate acyltransferase esterifies an acyl-group to the sn-1 position of sn-glycerol 3-phosphate to form 1-acyl-sn-glycerol 3-phosphate (lysophosphatidic acid or LPA). Third, the enzyme 1-acyl-sn-glycerol-3-phosphate acyltransferase converts LPA into phosphatidic acid (PA or 1,2-diacyl-sn-glycerol 3-phosphate) by esterifying an acyl-group to the sn-2 position of the glycerol backbone. PA is then transferred to the inner mitochondrial membrane to continue cardiolipin synthesis. Fourth, magnesium-dependent phosphatidate cytidylyltransferase catalyzes the conversion of PA into CDP-diacylglycerol. Fifth, CDP-diacylglycerol--glycerol-3-phosphate 3-phosphatidyltransferase synthesizes phosphatidylglycerophosphate (PGP). Sixth, phosphatidylglycerophosphatase and protein-tyrosine phosphatase dephosphorylates PGP to form phosphatidylglycerol (PG). Last, cardiolipin synthase catalyzes the synthesis of cardiolipin by transferring a phosphatidyl group from a second CDP-diacylglycerol to PG. It requires a divalent metal cation cofactor.

## Proteins
Phosphatidate cytidylyltransferase (CdsA-RA, B6IDT4); BcDNA.GH07066 (mino, Q9Y137); 1-acyl-sn-glycerol-3-phosphate acyltransferase (Agpat1, Q9VYJ4); Glycerol-3-phosphate dehydrogenase [NAD(+)], cytoplasmic (Gpdh, Q9VML0); CDP-diacylglycerol--glycerol-3-phosphate 3-phosphatidyltransferase (PL D, Q9VE36); Phosphatidylglycerophosphatase and protein-tyrosine phosphatase 1 (PTPMT1, Q9VCI6); Probable cardiolipin synthase (CMP-forming) (CLS, Q9VBN4)

## Metabolites
CDP-DG(14:0/16:1(9Z)); CDP-DG(18:1(9Z)/18:3(9Z,12Z,15Z)); CL(14:0/16:1(9Z)/18:1(9Z)/18:3(9Z,12Z,15Z)); Coenzyme A; Cytidine monophosphate; Cytidine triphosphate; Dihydroxyacetone phosphate; Glycerol 3-phosphate; Hydrogen Ion; LPA(14:0/0:0); NAD; NADH; PA(14:0/16:1(9Z)); PG(14:0/16:1(9Z)); PGP(14:0/16:1(9Z)); Palmitoleyl-CoA; Phosphate; Pyrophosphate; Tetradecanoyl-CoA; Water

## Reactions
1. NADH + Dihydroxyacetone phosphate + Hydrogen Ion => NAD + Glycerol 3-phosphate; enzyme: Glycerol-3-phosphate dehydrogenase [NAD(+)], cytoplasmic (Gpdh)
2. Tetradecanoyl-CoA + Glycerol 3-phosphate => Coenzyme A + LPA(14:0/0:0); enzyme: BcDNA.GH07066 (mino)
3. LPA(14:0/0:0) + Palmitoleyl-CoA => Coenzyme A + PA(14:0/16:1(9Z)); enzyme: 1-acyl-sn-glycerol-3-phosphate acyltransferase (Agpat1)
4. Transport: PA(14:0/16:1(9Z)) [Mitochondrial Outer Membrane] => PA(14:0/16:1(9Z)) [Mitochondrial Inner Membrane]
5. Cytidine triphosphate + PA(14:0/16:1(9Z)) => CDP-DG(14:0/16:1(9Z)) + Pyrophosphate; enzyme: Phosphatidate cytidylyltransferase (CdsA-RA); EC 2.7.7.41
6. CDP-DG(14:0/16:1(9Z)) + Glycerol 3-phosphate => Cytidine monophosphate + PGP(14:0/16:1(9Z)); enzyme: CDP-diacylglycerol--glycerol-3-phosphate 3-phosphatidyltransferase (PL D); EC 2.7.8.5
7. Water + PGP(14:0/16:1(9Z)) => PG(14:0/16:1(9Z)) + Phosphate; enzyme: Phosphatidylglycerophosphatase and protein-tyrosine phosphatase 1 (PTPMT1)
8. CDP-DG(18:1(9Z)/18:3(9Z,12Z,15Z)) + PG(14:0/16:1(9Z)) => Cytidine monophosphate + CL(14:0/16:1(9Z)/18:1(9Z)/18:3(9Z,12Z,15Z)); enzyme: Probable cardiolipin synthase (CMP-forming) (CLS)

## Linked pathways
Glycolysis via Dihydroxyacetone phosphate